Model Exported from COBRA Toolbox (emilpaulitz/PCM): pseudo reaction
Organism: Arabidopsis thaliana
15 reactions and 1 gene.

reaction | equation | compartment | EC | gene rule | PMID
PigmentPool: PigmentPool (biomass) | 0.1305 beta-Carotene + [PR010401] Chlorophyll_a + 0.3212 [PR010401] Chlorophyll_b + 0.0112 Zeaxanthin + 0.0112 Antheraxanthin + 0.1497 Lutein + 0.0596 neoxanthin + 0.0112 Violaxanthin + 0.1 epsilon-Carotene + 0.1 7,8-Dihydro-beta-carotene + 0.1 (3Z)-Phytochromobilin => Pigments | chloroplast | - | - | -
BiomassRxn: BiomassRxn (biomass) | 5 H2O, water + 10 Adenosine 5-triphosphate + NAD+ + 6 NADPH + 2.5 O2, oxygen + Glucose + 5 H+, proton + Pigments + Proteins + Lipid + Starch, X+5 glucose units + Secondary metabolites and precursors prod. in chloroplast + Nucleotides lump metabolite => 5 NADP+ + 10 Adenosine 5-diphosphate + 10 Orthophosphate | chloroplast | - | - | -
ProteinPool: ProteinPool (biomass) | 0.252 L-Glutamyl-tRNA(Glu) + 0.301 L-Alanyl-tRNA + 0.262 L-Arginyl-tRNA(Arg) + 0.073 L-Cysteinyl-tRNA(Cys) + 0.267 Glycyl-tRNA(Gly) + 0.341 L-Seryl-tRNA(Ser) + 0.225 L-Lysyl-tRNA + 0.094 L-Methionyl-tRNA + 0.162 L-Asparaginyl-tRNA(Asn) + 0.194 L-Isoleucyl-tRNA(Ile) + 0.257 L-Valyl-tRNA(Val) + 0.209 L-Aspartyl-tRNA(Asp) + 0.105 L-Tyrosyl-tRNA(Tyr) + 0.502 L-Tryptophanyl-tRNA(Trp) + 0.122 L-Prolyl-tRNA(Pro) + 0.147 Glutaminyl-tRNA + 0.094 L-Histidyl-tRNA(His) + 0.377 L-Leucyl-tRNA + 0.156 L-Phenylalanyl-tRNA(Phe) + 0.192 L-Threonyl-tRNA(Thr) => 0.252 tRNA(Glu) + Proteins + 0.301 tRNA(Ala) + 0.262 tRNA(Arg) + 0.073 tRNA(Cys) + 0.267 tRNA(Gly) + 0.341 tRNA(Ser) + 0.225 tRNA(Lys) + 0.094 tRNA(Met) + 0.162 tRNA(Asn) + 0.194 tRNA(Ile) + 0.257 tRNA(Val) + 0.209 tRNA(Asp) + 0.105 tRNA(Tyr) + 0.502 tRNA(Trp) + 0.122 tRNA(Pro) + 0.147 tRNA(Gln) + 0.094 tRNA(His) + 0.377 tRNA(Leu) + 0.156 tRNA(Phe) + 0.192 tRNA(Thr) | chloroplast | - | - | -
t_ExMg: Magnesium Exchange | Magnesium_cation [cytosol] <=> Magnesium_cation [chloroplast] | several | - | - | -
glc_a_conv_h: Convert general glucose to alpha-glucose | Glucose => alpha-D-Glucose | chloroplast | - | - | -
glc_b_conv_h: Convert general glucose to beta-glucose | Glucose => beta-D-Glucose | chloroplast | - | - | -
R00087: ATP pyrophosphohydrolase | H2O, water + Adenosine 5-triphosphate => Diphosphate, Pyrophosphate + Adenosine 5-monophosphate + H+, proton | chloroplast | 3.1.4.1, 3.6.1.8, 3.6.1.9 | - | -
R00112: NADPH:NAD+ oxidoreductase | NAD+ + NADPH <=> NADH + NADP+ | chloroplast | 1.6.1.1, 1.6.1.2, 1.6.1.3 | - | -
nucleotidePool: nucelotidePool (biomass) | 0.31 dATP + 0.18 dGTP + 0.16 dTTP + 0.19 dCTP + 0.16 dUTP <=> Nucleotides lump metabolite | chloroplast | - | - | -
b6Pool: Pool for B6 vitamers | Pyridoxamine phosphate + Pyridoxal phosphate + Pyridoxine phosphate + Pyridoxine + Pyridoxal + Pyridoxamine <=> B6 vitamers | chloroplast | - | PSEUDO | -
precursorPool: precursorPool (biomass) | 0.1 Glutathione [chloroplast] + 0.1 5,6,7,8-Tetrahydrofolate [chloroplast] + 0.1 Geranyl_diphosphate [chloroplast] + 0.1 Geranylgeranyl_diphosphate [chloroplast] + 0.1 Tetrahydropteroyltri-L-glutamate [chloroplast] + 0.1 Plastoquinone-9 [chloroplast] + 0.1 Xanthoxin [cytosol] + 0.1 4-Aminobenzoate; p-ABA [cytosol] + 0.1 trans-Zeatin riboside [cytosol] + 0.1 FMN; Riboflavin-5-phosphate [chloroplast] + 0.1 FAD; Flavin adenine dinucleotide [chloroplast] + 0.1 Riboflavin [cytosol] + 0.1 Thiamin monophosphate [chloroplast] + 0.1 S-Sulfo-L-cysteine [chloroplast] + 0.1 Phylloquinone [chloroplast] + 0.1 Isoprene [chloroplast] + 0.1 Isochorismate [cytosol] + 0.1 Strigol [cytosol] + 0.1 ent-Kaurene [cytosol] + 0.1 alpha-Tocopherol [cytosol] + B6 vitamers [chloroplast] + 0.1 Melatonin precursor export pseudo metabolite [chloroplast] <=> Secondary metabolites and precursors prod. in chloroplast [chloroplast] | several | - | - | -
Boundary reactions, chloroplast, leaves the system: H+, proton; H2O, water; (2E,4E,6E)-7-Hydroxy-4-methylhepta-2,4,6-trienal; beta-Ionone.